One carbon pool by folate in Yarrowia lipolytica
Subsystem of v4.1.2 (Halion1/dFBA-Y.lipo), a genome-scale metabolic model of Yarrowia lipolytica. It holds 29 reactions and 17 genes.

- 5-formyltetrahydrofolic acid + ATP → 5,10-methenyl-THF + ADP + phosphate in the cytoplasm. 5-formethyltetrahydrofolate cyclo-ligase (EC 6.3.3.2), encoded by YALI0D01309g. KEGG R02301. Reaction included due to orthology with S. cerevisiae gene, added by getModelFromHomology
- 5,10-methenyl-THF + H2O ⇌ 10-formyl-THF + H+ in the cytoplasm. methenyltetrahydrofolate cyclohydrolase (EC 1.5.1.5, 3.5.4.9, 6.3.4.3), encoded by YALI0E01056g or YALI0F30745g. KEGG R01655. Reaction included due to bidirectional BLAST with S. cerevisiae gene, added by getModelFromHomology
- ATP + formate + THF ⇌ 10-formyl-THF + ADP + phosphate in the cytoplasm. formate-tetrahydrofolate ligase (EC 1.5.1.5, 3.5.4.9, 6.3.4.3), encoded by YALI0E01056g or YALI0F30745g. PMID 10871621, 1916088, 8852837. KEGG R00943. Reaction included due to bidirectional BLAST with S. cerevisiae gene, added by getModelFromHomology
- 10-formyl-THF + 5-phospho-ribosyl-glycineamide → 5'-phosphoribosyl-N-formylglycineamide + H+ + THF in the cytoplasm. glycinamide ribotide transformylase (EC 2.1.2.2), encoded by YALI0D03069g. KEGG R04325. Reaction included due to orthology and bidirectional BLAST with S. cerevisiae gene, added by getModelFromHomology
- L-serine + THF ⇌ 5,10-methylenetetrahydrofolate + H2O + L-glycine in the cytoplasm. glycine hydroxymethyltransferase (EC 2.1.2.1), encoded by YALI0D22484g or YALI0E16346g. PMID 8852837. KEGG R00945.
- 5,10-methylenetetrahydrofolate + 2 H+ + NADPH → 5-methyltetrahydrofolate + NADP(+) in the cytoplasm. 5,10-methylenetetrahydrofolate reductase (NADPH) (EC 1.5.1.20), encoded by YALI0B00572g or YALI0B14465g. PMID 21623372. KEGG R01224. Reaction included due to orthology and bidirectional BLAST with S. cerevisiae gene, added by getModelFromHomology
- 5,10-methylenetetrahydrofolate + NADP(+) ⇌ 5,10-methenyl-THF + NADPH in the cytoplasm. methylenetetrahydrofolate dehydrogenase (NADP) (EC 1.5.1.5, 3.5.4.9, 6.3.4.3), encoded by YALI0E01056g or YALI0F30745g. KEGG R01220. Reaction included due to bidirectional BLAST with S. cerevisiae gene, added by getModelFromHomology
- 5,10-methenyl-THF + 5-phospho-ribosyl-glycineamide + H2O → 5'-phosphoribosyl-N-formylglycineamide + 2 H+ + THF in the cytoplasm. empty (EC 2.1.2.2), encoded by YALI0D03069g. Reaction curated by previous model reconstruction (iNL895, iYL619_PCP, etc.)
- 10-formyl-THF + AICAR ⇌ phosphoribosyl-formamido-carboxamide + THF in the cytoplasm. phosphoribosylaminoimidazolecarboxamide formyltransferase (EC 2.1.2.3, 3.5.4.10), encoded by YALI0D24409g. KEGG R04560. Reaction included due to orthology and bidirectional BLAST with S. cerevisiae gene, added by getModelFromHomology
- phosphoribosyl-formamido-carboxamide ⇌ H2O + IMP in the cytoplasm. inosine monophosphate cyclohydrolase (EC 2.1.2.3, 3.5.4.10), encoded by YALI0D24409g. KEGG R01127. Reaction included due to orthology and bidirectional BLAST with S. cerevisiae gene, added by getModelFromHomology
- dihydrofolic acid + NADP(+) → H+ + NADPH + THF in the cytoplasm. dihydrofolate:NADP+ oxidoreductase (EC 1.5.1.3), encoded by YALI0C12771g. Reaction included from KEGG
- 5,10-methylenetetrahydrofolate + NAD → 5,10-methenyl-THF + NADH in the cytoplasm. methylenetetrahydrofolate dehydrogenase (NAD) (EC 1.5.1.15), encoded by YALI0B12078g. KEGG R01218. Reaction included due to orthology and bidirectional BLAST with S. cerevisiae gene, added by getModelFromHomology
- 5,10-methylenetetrahydrofolate + dUMP → dihydrofolic acid + dTMP in the cytoplasm. thymidylate synthase (EC 2.1.1.45), encoded by YALI0C10901g. KEGG R02101. Reaction included due to orthology and bidirectional BLAST with S. cerevisiae gene, added by getModelFromHomology
- dihydrofolic acid + H+ + NADPH → NADP(+) + THF in the cytoplasm. dihydrofolate reductase (EC 1.5.1.3), encoded by YALI0C12771g. KEGG R00939. Reaction included due to orthology with S. cerevisiae gene, added by getModelFromHomology
- dihydrofolic acid + H+ + NADPH → NADP(+) + THF in the mitochondrion. dihydrofolate reductase (EC 1.5.1.3), encoded by YALI0C12771g. KEGG R00939. Reaction included due to orthology with S. cerevisiae gene, added by getModelFromHomology
- 5,10-methylenetetrahydrofolate + NADP(+) ⇌ 5,10-methenyl-THF + NADPH in the mitochondrion. methylenetetrahydrofolate dehydrogenase (NADP) (EC 1.5.1.5, 3.5.4.9, 6.3.4.3), encoded by YALI0E01056g or YALI0F30745g. PMID 10871621, 1916088, 8852837. KEGG R01220. Reaction included due to bidirectional BLAST with S. cerevisiae gene, added by getModelFromHomology
- 5,10-methenyl-THF + H2O ⇌ 10-formyl-THF + H+ in the mitochondrion. methenyltetrahydrifikate cyclohydrolase (EC 1.5.1.5, 3.5.4.9, 6.3.4.3), encoded by YALI0E01056g or YALI0F30745g. KEGG R01655. Reaction included due to bidirectional BLAST with S. cerevisiae gene, added by getModelFromHomology
- ATP + THF + formate ⇌ 10-formyl-THF + ADP + phosphate in the mitochondrion. formate-tetrahydrofolate ligase (EC 1.5.1.5, 3.5.4.9, 6.3.4.3), encoded by YALI0E01056g or YALI0F30745g. PMID 10871621, 1916088, 8852837. KEGG R00943. Reaction included due to bidirectional BLAST with S. cerevisiae gene, added by getModelFromHomology
- 10-formyl-THF + Met-tRNA(Met) → fMet-tRNA(fMet) + H+ + THF in the mitochondrion. methionyl-tRNA formyltransferase (EC 2.1.2.9), encoded by YALI0F06820g. KEGG R03940. Reaction included due to orthology with S. cerevisiae gene, added by getModelFromHomology
- L-glycine + NAD + THF → 5,10-methylenetetrahydrofolate + ammonium + CO2 + NADH in the mitochondrion. glycine cleavage system (EC 1.4.4.2, 1.8.1.4, 2.1.2.10), encoded by YALI0E00242g and YALI0F02849g and YALI0D20768g and YALI0A09856g. Reaction included due to orthology and bidirectional BLAST with S. cerevisiae gene, added by getModelFromHomology, manual curated grRules
- L-serine + THF ⇌ 5,10-methylenetetrahydrofolate + H2O + L-glycine in the mitochondrion. glycine hydroxymethyltransferase (EC 2.1.2.1), encoded by YALI0D22484g or YALI0E16346g. PMID 22672422, 8852837. KEGG R00945.
- H+ + L-glycine + lipoamide → CO2 + S(8)-aminomethyldihydrolipoamide in the mitochondrion. glycine-cleavage complex (lipoamide) (EC 1.4.4.2, 1.8.1.4, 2.1.2.10), encoded by YALI0E00242g and YALI0F02849g and YALI0D20768g and YALI0A09856g. Reaction included due to orthology and bidirectional BLAST with S. cerevisiae gene, added by getModelFromHomology, manual curated grRules
- S(8)-aminomethyldihydrolipoamide + THF → 5,10-methylenetetrahydrofolate + ammonium + dihydrolipoamide in the mitochondrion. glycine-cleavage system (lipoamide) (EC 1.4.4.2, 1.8.1.4, 2.1.2.10), encoded by YALI0E00242g and YALI0F02849g and YALI0D20768g and YALI0A09856g. Reaction included due to orthology and bidirectional BLAST with S. cerevisiae gene, added by getModelFromHomology, manual curated grRules
- dihydrolipoamide + NAD → H+ + lipoamide + NADH in the mitochondrion. glycine-cleavage complex (lipoamide) (EC 1.2.4.2, 1.4.4.2, 1.8.1.4, 2.1.2.10, 2.3.1.61), encoded by YALI0E00242g and YALI0F02849g and YALI0D20768g and YALI0A09856g. KEGG R01698. Reaction included due to orthology and bidirectional BLAST with S. cerevisiae gene, added by getModelFromHomology, manual curated grRules
- H+ + L-glycine + lipoylprotein → CO2 + S(8)-aminomethyldihydrolipoylprotein in the mitochondrion. glycine-cleavage complex (lipoylprotein) (EC 1.4.4.2, 1.8.1.4, 2.1.2.10), encoded by YALI0E00242g and YALI0F02849g and YALI0D20768g and YALI0A09856g. KEGG R03425. Reaction included due to orthology and bidirectional BLAST with S. cerevisiae gene, added by getModelFromHomology, manual curated grRules
- S(8)-aminomethyldihydrolipoylprotein + THF → 5,10-methylenetetrahydrofolate + ammonium + dihydrolipoylprotein in the mitochondrion. glycine-cleavage complex (lipoylprotein) (EC 1.4.4.2, 1.8.1.4, 2.1.2.10), encoded by YALI0E00242g and YALI0F02849g and YALI0D20768g and YALI0A09856g. Reaction included due to orthology and bidirectional BLAST with S. cerevisiae gene, added by getModelFromHomology, manual curated grRules
- dihydrolipoylprotein + NAD → H+ + lipoylprotein + NADH in the mitochondrion. glycine-cleavage complex (lipoylprotein) (EC 1.4.4.2, 1.8.1.4, 2.1.2.10), encoded by YALI0E00242g and YALI0F02849g and YALI0D20768g and YALI0A09856g. KEGG R03815. Reaction included due to orthology and bidirectional BLAST with S. cerevisiae gene, added by getModelFromHomology, manual curated grRules
- 5,10-methenyl-THF + H2O → 5-formyltetrahydrofolic acid + H+ in the mitochondrion. tetrahydrofolate aminomethyltransferase (EC 1.4.4.2, 1.8.1.4, 2.1.2.10), encoded by YALI0E00242g and YALI0F02849g and YALI0D20768g and YALI0A09856g. Reaction included due to orthology and bidirectional BLAST with S. cerevisiae gene, added by getModelFromHomology, manual curated grRules
- dihydrofolic acid + NADP(+) → H+ + NADPH + THF in the mitochondrion. dihydrofolate:NADP+ oxidoreductase (EC 1.5.1.3), encoded by YALI0C12771g. Reaction included from KEGG